895 (emmaatlls/git_repository_emma): Inorganic polyphosphates metabolism
Organism: an organism or community that the file does not name
3 reactions and 2 genes.
The model file names no subsystems; reactions are grouped by the subsystem or pathway that their identifiers have in BiGG, VMH, KEGG or MetaCyc, so a group may be only a fragment of its pathway.

reaction | equation | compartment | EC | gene rule | PMID
Inorganic diphosphatase | H2O + Diphosphate -> 2 Phosphate + H+ | cytosol | - | OKGECE_00542 | -
Polyphosphate utilization  GDP dependent | 47 GDP + Polyphosphate 50 -> 47 GTP + Inorganic triphosphate | cytosol | - | OKGECE_01420 | -
Polyphosphate kinase  PolyP synthesis | 47 ATP + Inorganic triphosphate <-> 47 ADP + Polyphosphate 50 | cytosol | - | OKGECE_01420 | -

Genes: OKGECE_00542, OKGECE_01420